A KEGG organism pathway
Organism: Pseudomonas aeruginosa PAO581 (Prokaryotes > Bacteria > other Gammaproteobacteria > Pseudomonas)
Projected from a reference pathway through KEGG orthologs, so not all of it need apply to this organism.

Reactions:
- 4-Aminobutanoate <=> Succinate semialdehyde. 4-Aminobutanoate + 2-Oxoglutarate <=> Succinate semialdehyde + L-Glutamate (R01648, EC 2.6.1.19). Catalysed by 5-aminovalerate/4-aminobutyrate aminotransferase: gabT (M801_272).
- Succinate semialdehyde => Succinate. Succinate semialdehyde + NAD+ + H2O <=> Succinate + NADH + H+ (R00713, EC 1.2.1.16). Catalysed by succinate-semialdehyde dehydrogenase / glutarate-semialdehyde dehydrogenase: M801_271.
- Succinate semialdehyde => Succinate. Succinate semialdehyde + NADP+ + H2O <=> Succinate + NADPH + H+ (R00714, EC 1.2.1.16, 1.2.1.79). Catalysed by succinate-semialdehyde dehydrogenase / glutarate-semialdehyde dehydrogenase: M801_271.
- L-Glutamate <=> Ammonia + 2-Oxoglutarate. L-Glutamate + NAD+ + H2O <=> 2-Oxoglutarate + Ammonia + NADH + H+ (R00243, EC 1.4.1.2). Catalysed by glutamate dehydrogenase: gdhB (M801_3039).
- L-Glutamate <=> Ammonia + 2-Oxoglutarate. L-Glutamate + NADP+ + H2O <=> 2-Oxoglutarate + Ammonia + NADPH + H+ (R00248, EC 1.4.1.13, 1.4.1.4). Catalysed by glutamate dehydrogenase (NADP+): M801_4604; glutamate synthase (NADPH) large chain: M801_5074; glutamate synthase (NADPH) small chain: M801_5073.
- L-Glutamine + 2-Oxoglutarate => L-Glutamate. 2 L-Glutamate + NADP+ <=> L-Glutamine + 2-Oxoglutarate + NADPH + H+ (R00114, EC 1.4.1.13). Catalysed by glutamate synthase (NADPH) large chain: M801_5074; glutamate synthase (NADPH) small chain: M801_5073.
- L-Glutamate => L-Glutamine. ATP + L-Glutamate + Ammonia <=> ADP + Orthophosphate + L-Glutamine (R00253, EC 6.3.1.2). Catalysed by glutamine synthetase: M801_302, M801_304, M801_2103, M801_5560, M801_5574, M801_1609, M801_3340, glnA (M801_5157).
- L-Glutamine => Ammonia + L-Glutamate. L-Glutamine + H2O <=> L-Glutamate + Ammonia (R00256, EC 3.5.1.2, 3.5.1.38, 6.3.5.5). Catalysed by glutaminase: glsA (M801_1682); carbamoyl-phosphate synthase large subunit: carB (M801_4786); carbamoyl-phosphate synthase small subunit: carA (M801_4788); glutamin-(asparagin-)ase: ansB (M801_1376).
- L-Glutamine => Carbamoyl phosphate. 2 ATP + L-Glutamine + HCO3- + H2O <=> 2 ADP + Orthophosphate + L-Glutamate + Carbamoyl phosphate (R00575, EC 6.3.5.5). Catalysed by carbamoyl-phosphate synthase large subunit: carB; carbamoyl-phosphate synthase small subunit: carA.
- 2-Oxoglutaramate => 2-Oxoglutarate. 2-Oxoglutaramate + H2O <=> 2-Oxoglutarate + Ammonia (R00269, EC 3.5.1.3). Catalysed by omega-amidase: M801_3788.
- L-Glutamine => D-Glucosamine 6-phosphate. L-Glutamine + D-Fructose 6-phosphate <=> L-Glutamate + D-Glucosamine 6-phosphate (R00768, EC 2.6.1.16). Catalysed by glutamine---fructose-6-phosphate transaminase (isomerizing): M801_3748, glmS (M801_5601).
- L-Glutamine => 5-Phosphoribosylamine. 5-Phosphoribosylamine + Diphosphate + L-Glutamate <=> L-Glutamine + 5-Phospho-alpha-D-ribose 1-diphosphate + H2O (R01072, EC 2.4.2.14). Catalysed by amidophosphoribosyltransferase: purF (M801_3082).
- (S)-1-Pyrroline-5-carboxylate <=> L-Glutamate. (S)-1-Pyrroline-5-carboxylate + NAD+ + 2 H2O <=> L-Glutamate + NADH + H+ (R00707, EC 1.2.1.88). Catalysed by RHH-type transcriptional regulator, proline utilization regulon repressor / proline dehydrogenase / delta 1-pyrroline-5-carboxylate dehydrogenase: M801_808.
- (S)-1-Pyrroline-5-carboxylate <=> L-Glutamate. (S)-1-Pyrroline-5-carboxylate + NADP+ + 2 H2O <=> L-Glutamate + NADPH + H+ (R00708, EC 1.2.1.88). Catalysed by RHH-type transcriptional regulator, proline utilization regulon repressor / proline dehydrogenase / delta 1-pyrroline-5-carboxylate dehydrogenase: M801_808.
- L-Alanine <=> Pyruvate. L-Alanine + 2-Oxoglutarate <=> Pyruvate + L-Glutamate (R00258, EC 2.6.1.2). Catalysed by alanine-synthesizing transaminase: M801_2795.
- 2-Oxosuccinamate => Oxaloacetate. 2-Oxosuccinamate + H2O <=> Oxaloacetate + Ammonia (R00348, EC 3.5.1.3). Catalysed by omega-amidase: M801_3788.
- L-Aspartate <=> Oxaloacetate. L-Aspartate + 2-Oxoglutarate <=> Oxaloacetate + L-Glutamate (R00355, EC 2.6.1.1). Catalysed by aspartate aminotransferase: M801_898.
- L-Aspartate => Oxaloacetate. L-Aspartate + H2O + Oxygen <=> Oxaloacetate + Ammonia + Hydrogen peroxide (R00357, EC 1.4.3.16). Catalysed by L-aspartate oxidase: nadB (M801_785).
- L-Asparagine => L-Aspartate. L-Asparagine + H2O <=> L-Aspartate + Ammonia (R00485, EC 3.5.1.1, 3.5.1.38). Catalysed by L-asparaginase: M801_2325; glutamin-(asparagin-)ase: ansB.
- L-Aspartate => Fumarate. L-Aspartate <=> Fumarate + Ammonia (R00490, EC 4.3.1.1). Catalysed by aspartate ammonia-lyase: aspA (M801_5480).
- L-Aspartate <=> L-Asparagine. ATP + L-Aspartate + L-Glutamine + H2O <=> AMP + Diphosphate + L-Asparagine + L-Glutamate (R00578, EC 6.3.5.4). Catalysed by asparagine synthase (glutamine-hydrolysing): asnB (M801_2148), asnB (M801_55), asnB (M801_3447).
- L-Aspartate => N6-(1,2-Dicarboxyethyl)-AMP. GTP + IMP + L-Aspartate <=> GDP + Orthophosphate + N6-(1,2-Dicarboxyethyl)-AMP (R01135, EC 6.3.4.4). Catalysed by adenylosuccinate synthase: purA (M801_4975).
- N6-(1,2-Dicarboxyethyl)-AMP => Fumarate. N6-(1,2-Dicarboxyethyl)-AMP <=> Fumarate + AMP (R01083, EC 4.3.2.2). Catalysed by adenylosuccinate lyase: purB (M801_2575), M801_3504, purB (M801_3505).
- L-Aspartate => N-Carbamoyl-L-aspartate. Carbamoyl phosphate + L-Aspartate <=> Orthophosphate + N-Carbamoyl-L-aspartate (R01397, EC 2.1.3.2). Catalysed by aspartate carbamoyltransferase catalytic subunit: pyrB (M801_413).
- L-Aspartate => N-(L-Arginino)succinate. ATP + L-Citrulline + L-Aspartate <=> AMP + Diphosphate + N-(L-Arginino)succinate (R01954, EC 6.3.4.5). Catalysed by argininosuccinate synthase: argG (M801_3513).
- N-(L-Arginino)succinate => Fumarate. N-(L-Arginino)succinate <=> Fumarate + L-Arginine (R01086, EC 4.3.2.1). Catalysed by argininosuccinate lyase: argH (M801_5308).

Name of this pathway: Alanine, aspartate and glutamate metabolism - Pseudomonas aeruginosa PAO581
KEGG pathway paeo00250
Class: Metabolism > Amino acid metabolism
